Organism: Homo sapiens
Category: Metabolic

Summary:
A triglyceride (TG, triacylglycerol, TAG, or triacylglyceride) is an ester derived from glycerol and three fatty acids. Triglycerides are the main constituents of body fat in humans and other animals, as well as vegetable fat. They are also present in the blood to enable the bidirectional transference of adipose fat and blood glucose from the liver, and are a major component of human skin oils. (Wikipedia) De novo biosynthesis of triglycerides is also known as the phosphatidic acid pathway, and it is mainly associated with the liver and adipose tissue. All membrane-localized enzymes are coloured dark green in the image. First, dihydroxyacetone phosphate (or glycerone phosphate) from glycolysis is used by the cytosolic enzyme glycerol-3-phosphate dehydrogenase [NAD(+)] to synthesize sn-glycerol 3-phosphate. Second, the mitochondrial outer membrane enzyme glycerol-3-phosphate acyltransferase esterifies an acyl-group to the sn-1 position of sn-glycerol 3-phosphate to form 1-acyl-sn-glycerol 3-phosphate (lysophosphatidic acid or LPA). The next three steps are localized to the endoplasmic reticulum membrane. The enzyme 1-acyl-sn-glycerol-3-phosphate acyltransferase converts LPA into phosphatidic acid (1,2-diacyl-sn-glycerol 3-phosphate) by esterifying an acyl-group to the sn-2 position of the glycerol backbone. Next, magnesium-dependent phosphatidate phosphatase catalyzes the conversion of phosphatidic acid into diacylglycerol. Last, the enzyme diacylglycerol O-acyltransferase synthesizes triacylglycerol from diacylglycerol and a fatty acyl-CoA.

Proteins:
Glycerol-3-phosphate acyltransferase 1, mitochondrial (GPAM, Q9HCL2); Glycerol-3-phosphate dehydrogenase [NAD(+)], cytoplasmic (GPD1, P21695); 1-acyl-sn-glycerol-3-phosphate acyltransferase alpha (AGPAT1, Q99943); Diacylglycerol O-acyltransferase 1 (DGAT1, O75907); Phosphatidate phosphatase LPIN1 (LPIN1, Q14693)

Metabolites:
Coenzyme A; DG(i-20:0/18:0/0:0); Dihydroxyacetone phosphate; Glycerol 3-phosphate; Hydrogen Ion; Isoeicosanoyl-CoA; Isoheptadecanoyl-CoA; LPA(i-20:0/0:0); NAD; NADH; PA(i-20:0/18:0); Phosphate; Stearoyl-CoA; TG(i-20:0/18:0/i-17:0); Water

Steps:
1. NADH + Dihydroxyacetone phosphate + Hydrogen Ion => NAD + Glycerol 3-phosphate; enzyme: Glycerol-3-phosphate dehydrogenase [NAD(+)], cytoplasmic (GPD1)
2. Isoeicosanoyl-CoA + Glycerol 3-phosphate => Coenzyme A + LPA(i-20:0/0:0); enzyme: Glycerol-3-phosphate acyltransferase 1, mitochondrial (GPAM)
3. LPA(i-20:0/0:0) + Stearoyl-CoA => Coenzyme A + PA(i-20:0/18:0); enzyme: 1-acyl-sn-glycerol-3-phosphate acyltransferase alpha (AGPAT1)
4. PA(i-20:0/18:0) + Water => DG(i-20:0/18:0/0:0) + Phosphate; enzyme: Phosphatidate phosphatase LPIN1 (LPIN1)
5. Isoheptadecanoyl-CoA + DG(i-20:0/18:0/0:0) => Coenzyme A + TG(i-20:0/18:0/i-17:0); enzyme: Diacylglycerol O-acyltransferase 1 (DGAT1)

Linked pathways:
Glycolysis via Dihydroxyacetone phosphate

References:
PMID 18238778, PMID 21873652, PMID 16214399, PMID 8944226, PMID 24549054, PMID 7772607, PMID 14702039, PMID 17974005

Pathway: De Novo Triacylglycerol Biosynthesis TG(i-20:0/18:0/i-17:0) (SMP0040063, PW040967)